KBase model GCF_001484605.1: Phenylalanine metabolism
Organism: Pseudarthrobacter sulfonivorans
10 reactions and 13 genes.
The model file names no subsystems; reactions are grouped by the subsystem or pathway that their identifiers have in BiGG, VMH, KEGG or MetaCyc, so a group may be only a fragment of its pathway.

reaction | equation | compartment | EC | gene rule | PMID
2-phenylacetamide amidohydrolase | H2O + H+ + 2-Phenylacetamide <-> NH3 + PACT | cytosol | 3.5.1.4 | AU252_RS13110 | -
Phenylacetate:CoA ligase | ATP + CoA + PACT -> PPi + AMP + 2 H+ + Phenylacetyl-CoA | cytosol | 6.2.1.30 | AU252_RS15070 | -
3-(2-hydroxyphenyl)propanoate,NADH2:oxygen oxidoreductase(3-hydroxylating) | NADH + O2 + H+ + Melilotate -> H2O + NAD + 2,3-Dihydroxyphenylpropanoate | cytosol | 1.14.13.4 | AU252_RS22600 | -
(S)-3-hydroxyacyl-CoA:NAD+ oxidoreductase | NAD + 4 H+ + (3S)-3-Hydroxyadipyl-CoA <-> NADH + 3-Oxoadipyl-CoA | cytosol | 1.1.1.157, 1.1.1.35 | AU252_RS20970 and AU252_RS02130 and AU252_RS07090 | -
4-hydroxy-2-oxopentanoate pyruvate-lyase (acetaldehyde-forming) | Pyruvate + Acetaldehyde <-> 4-Hydroxy-2-oxovalerate | cytosol | 4.1.3.39 | AU252_RS17305 | -
(2E)-3-(3-hydroxyphenyl)prop-2-enoate,NADH:oxygen oxidoreductase (2-hydroxylating) | NADH + O2 + H+ + 3-Coumaric acid -> H2O + NAD + 2,3-dihydroxicinnamic acid | cytosol | 1.14.13.127 | AU252_RS22600 | -
2-oxopent-4-enoate hydratase | H2O + Oxopent-4-enoate -> 4-Hydroxy-2-oxovalerate | cytosol | 4.2.1.80 | AU252_RS17315 | -
3-(3-hydroxyphenyl)propanoate,NADH:oxygen oxidoreductase (2-hydroxylating) | NADH + O2 + H+ + Dihydro-3-coumaric acid -> H2O + NAD + 2,3-Dihydroxyphenylpropanoate | cytosol | 1.14.13.127 | AU252_RS22600 | -
L-Phenylalanine:2-oxoglutarate aminotransferase | 2-Oxoglutarate + L-Phenylalanine <-> L-Glutamate + Phenylpyruvate | cytosol | 2.6.1.1, 2.6.1.5, 2.6.1.57 | AU252_RS20480 or (AU252_RS05230 and AU252_RS10875 and AU252_RS03045) | -
Phenylpyruvate:oxygen oxidoreductase (hydroxylating,decarboxylating) | O2 + Phenylpyruvate -> CO2 + 2-Hydroxyphenylacetate | cytosol | 1.13.11.27 | AU252_RS10735 | -